Amino acids and related molecules in Cellulosimicrobium cellulans PSBB019
Subsystem of EMBL GEMs Cellulosimicrobium cellulans PSBB019, a genome-scale metabolic model of Cellulosimicrobium cellulans PSBB019. It holds 3 reactions and 2 genes.
The model file names no subsystems; reactions are grouped by the subsystem or pathway that their identifiers have in BiGG, VMH, KEGG or MetaCyc, so a group may be only a fragment of its pathway.

reaction | equation | compartment | EC | gene rule | PMID
FGLU_1: Formimidoylglutamase | H2O + N-Formimidoyl-L-glutamate => L-Glutamate + Formamide | cytosol | 3.5.3.8 | WP_087472599.1 | -
ORNTAC_1: Ornithine transacetylase | N2-Acetyl-L-ornithine + L-Glutamate <=> N-Acetyl-L-glutamate + L Ornithine | cytosol | 2.3.1.35 | - | -
ORNTA_1: Ornithine transaminase | 2-Oxoglutarate + L Ornithine => L-Glutamate + L-Glutamate 5-semialdehyde | cytosol | 2.6.1.13 | WP_087469783.1 | -

Genes: WP_087472599.1, WP_087469783.1